One subsystem of GCF_000203855.3_ASM20385v3_genomic (zimmmermann-kogadeeva-group/GEMsembler), a genome-scale metabolic model of an organism or community that the file does not name: 3 reactions and 3 genes.

1. Retinol:NAD+ oxidoreductase, EC 1.1.1.1
   NAD + Retinol <-> H+ + NADH + Retinal  (cytosol)
   Genes: NC_004567.2_3285168_3282628 or NC_004567.2_1520460_1521263

2. retinal:NAD+ oxidoreductase, EC 1.2.1.36
   H2O + NAD + Retinal <-> 2 H+ + NADH + Tretin M  (cytosol)
   Genes: NC_004567.2_2751340_2752707

3. retinal:NAD+ oxidoreductase, EC 1.2.1.36
   H2O + NAD + 9-cis-Retinal <-> 2 H+ + NADH + 9-cis-Retinoic acid  (cytosol)
   Genes: NC_004567.2_2751340_2752707

Subsystem: retinoate biosynthesis I